Sulfur metabolism in an organism or community that the file does not name
Subsystem of SRR9219827.asm1 (Gibbons-Lab/2021_microbiome_course_data), a genome-scale metabolic model of an organism or community that the file does not name. It holds 3 reactions.
The model file names no subsystems; reactions are grouped by the subsystem or pathway that their identifiers have in BiGG, VMH, KEGG or MetaCyc, so a group may be only a fragment of its pathway.

- Aminoacetaldehyde + H2O + NAD+ <=> Glycine + 2 H+ + NADH in the cytosol. Aminoacetaldehyde oxidation, no gene assigned.
- Methanethiol + 3 H2O + 3 NADP+ <=> 4 H+ + Methanesulfonate + 3 NADPH in the cytosol. Metanesulfonate reductase  NADPH2 (EC 1.8.2.2), no gene assigned.
- 2 H+ + Adenosine 3',5'-bisphosphate + Sulfate <=> H2O + 3'-Phosphoadenylyl sulfate in the cytosol. PAPSSH (EC 3.6.2.2), no gene assigned.